MDAMB_231 (SysBioChalmers/EnzymeConstrained_humanModels): Sulfur metabolism
Organism: Homo sapiens
5 reactions and 5 genes.

1. HMR_3861, EC 2.6.1.1
   3-sulfinoalanine + AKG + H+ => 3-sulfinylpyruvic acid + glutamate  (cytosol)
   Genes: GOT1

2. Histamine N-Methyltransferase, EC 2.1.1.8
   SAM + THF => 5-methyl-THF + SAH  (cytosol)
   Genes: HNMT

3. HMR_4084, EC 3.1.3.7
   H2O + PAP => AMP + Pi  (cytosol)
   Genes: BPNT2 or BPNT1
   Evidence: PMID 10224133

4. HMR_4187, EC 3.1.3.7
   H2O + PAPS => adenylyl sulfate + Pi  (cytosol)
   Genes: BPNT2 or BPNT1
   Evidence: PMID 10224133

5. S-Adenosyl-L-Methionine:Sarcosine N-Methyltransferase, EC 1.5.8.4
   dimethylglycine + H+ + SAH => SAM + sarcosine  (cytosol)
   Genes: SARDH